One subsystem of Model Exported from COBRA Toolbox (felipeg210303/GEMcompare), a genome-scale metabolic model of Bacillus subtilis subsp. subtilis str. 168: 3 reactions and 4 genes.

1. acyl-[acyl-carrier-protein]:malonyl-[acyl-carrier-protein]C-acyltransferase(decarboxylating)
   Acyl-[acyl-carrierprotein] + Malonyl-[acyl-carrier protein]|malonyl-[acyl-carrier protein]|Malonyl-acyl-carrierprotein- → 3-Oxoacyl-[acyl-carrierprotein] + Acyl-carrier protein|ACP|[Acyl-carrier protein]|Holo-[acyl-carrie-protein]|acyl carrier protein|acylcarrierprotein + CO2|Carbon dioxide|co2  (unknown or cytosol or extracellular)
   Genes: dck

2. (3R)-3-hydroxyacyl-[acyl-carrierprotein]hydro-lyase(trans-2-enoyl-[acyl-carrierprotein]-forming)
   (3R)-3-Hydroxyacyl-[acyl-carrierprotein] | (R)-3-Hydroxyacyl-[acyl-carrierprotein] ⇌ H2O|Water|HO-|OH-|h2o + trans-2,3-Dehydroacyl-[acyl-carrierprotein] | trans-2-Enoyl-[acyl-carrierprotein]  (unknown or cytosol or extracellular)
   Genes: queE

3. acetyl-CoA:malonyl-[acyl-carrierprotein]C-acetyltransferase(decarboxylating)
   Acetyl-CoA|Acetyl coenzyme A|acetyl-coA|acetyl-CoA|acetyl-coa + Malonyl-[acyl-carrier protein]|malonyl-[acyl-carrier protein]|Malonyl-acyl-carrierprotein- → Acetoacetyl-[acp]|Acetoacetyl-[acyl-carrier protein]|Acetoacetyl-ACP|acetoacetyl-acp + CO2|Carbon dioxide|co2 + CoA|Coenzyme A|CoA-SH|CoenzymeA|coA|coenzyme a  (unknown or cytosol or extracellular)
   Genes: fabHB and fabHA

Subsystem: Fatty acid biosynthesis